Valine, leucine, and isoleucine metabolism in an organism or community that the file does not name
Subsystem of LF_bin_3_pep (JianfengLiu1/Biohydrogen_GEMs_iMeta), a genome-scale metabolic model of an organism or community that the file does not name. It holds 15 reactions and 10 genes.
The model file names no subsystems; reactions are grouped by the subsystem or pathway that their identifiers have in BiGG, VMH, KEGG or MetaCyc, so a group may be only a fragment of its pathway.

1. 2-aceto-2-hydroxybutanoate synthase, EC 2.2.1.6
   2-Oxobutanoate + H+ + Pyruvate → (S)-2-Aceto-2-hydroxybutanoate + CO2  (cytosol)
   Genes: LF_bin_3_GM000214 or LF_bin_3_GM001472

2. Ketol-acid reductoisomerase (2-Acetolactate), EC 1.1.1.86
   (S)-2-Aceto-2-hydroxybutanoate + H+ + NADPH ⇌ (R)-2,3-Dihydroxy-3-methylpentanoate + NADP+  (cytosol)
   Genes: LF_bin_3_GM000113

3. Dihydroxy-acid dehydratase (2,3-dihydroxy-3-methylpentanoate), EC 4.2.1.9
   (R)-2,3-Dihydroxy-3-methylpentanoate → (S)-3-Methyl-2-oxopentanoate + H2O  (cytosol)

4. Isoleucine transaminase, EC 2.6.1.42
   2-Oxoglutarate + L-Isoleucine ⇌ (S)-3-Methyl-2-oxopentanoate + L-Glutamate  (cytosol)
   Genes: LF_bin_3_GM000070

5. Leucine transaminase, EC 2.6.1.42, 2.6.1.6, 2.6.1.67
   2-Oxoglutarate + L-Leucine ⇌ 4-Methyl-2-oxopentanoate + L-Glutamate  (cytosol)
   Genes: LF_bin_3_GM000070

6. Valine transaminase, EC 2.6.1.42, 2.6.1.6
   2-Oxoglutarate + L-Valine ⇌ 3-Methyl-2-oxobutanoate + L-Glutamate  (cytosol)
   Genes: LF_bin_3_GM000070

7. 2-isopropylmalate synthase, EC 2.3.3.13
   3-Methyl-2-oxobutanoate + Acetyl-CoA + H2O → 3-Carboxy-3-hydroxy-4-methylpentanoate + CoA + H+  (cytosol)
   Genes: LF_bin_3_GM000111

8. 2-isopropylmalate hydratase, EC 4.2.1.33
   2-Isopropylmaleate + H2O ⇌ 3-Carboxy-3-hydroxy-4-methylpentanoate  (cytosol)
   Genes: LF_bin_3_GM000212 or (LF_bin_3_GM000212 and LF_bin_3_GM000213)

9. Acetolactate synthase, EC 2.2.1.6
   H+ + 2 Pyruvate → (S)-2-Acetolactate + CO2  (cytosol)
   Genes: LF_bin_3_GM000214 or LF_bin_3_GM001472

10. Ketol-acid reductoisomerase (2,3-dihydroxy-3-methylbutanoate), EC 1.1.1.383, 1.1.1.86
   (R)-2,3-Dihydroxy-3-methylbutanoate + NADP+ ⇌ (S)-2-Acetolactate + H+ + NADPH  (cytosol)
   Genes: LF_bin_3_GM000113

11. Acyl CoA dehydrogenase  isobutyryl CoA, EC 1.3.99.2
   2 Isobutyryl-CoA + O2 → 2 2-Methylprop-2-enoyl-CoA + 2 H2O  (cytosol)
   Genes: LF_bin_3_GM000290

12. Dihydroxy-acid dehydratase (2,3-dihydroxy-3-methylbutanoate), EC 4.2.1.9
   (R)-2,3-Dihydroxy-3-methylbutanoate → 3-Methyl-2-oxobutanoate + H2O  (cytosol)

13. 3-isopropylmalate dehydrogenase, EC 1.1.1.85
   3-Carboxy-2-hydroxy-4-methylpentanoate + NAD+ → 3-Carboxy-4-methyl-2-oxopentanoate + H+ + NADH  (cytosol)
   Genes: LF_bin_3_GM000469 or LF_bin_3_GM000829

14. 2-Oxo-4-methyl-3-carboxypentanoate decarboxylation, EC 1.1.1.85
   3-Carboxy-4-methyl-2-oxopentanoate + H+ → 4-Methyl-2-oxopentanoate + CO2  (cytosol)
   Genes: LF_bin_3_GM000469 (can also be spontaneous)

15. 3-isopropylmalate dehydratase, EC 4.2.1.33
   3-Carboxy-2-hydroxy-4-methylpentanoate ⇌ 2-Isopropylmaleate + H2O  (cytosol)
   Genes: LF_bin_3_GM000212 or (LF_bin_3_GM000212 and LF_bin_3_GM000213)

Genes: LF_bin_3_GM000214, LF_bin_3_GM001472, LF_bin_3_GM000290, LF_bin_3_GM000070, LF_bin_3_GM000469, LF_bin_3_GM000829, LF_bin_3_GM000212, LF_bin_3_GM000213, LF_bin_3_GM000111, LF_bin_3_GM000113